One subsystem of AGORA2 Escherichia coli EC4100B, a genome-scale metabolic model of Escherichia coli EC4100B, version 2.01: 132 reactions and 11 genes.

1. 10-methyl-trans-undec-2-enoyl-ACPNAD+ oxidoreductase (A-specific), EC 1.3.1.9
   10-methyl-trans-undec-2-enoyl-ACP + proton + Nicotinamide adenine dinucleotide - reduced -> 10-methyl-undecanoyl-ACP + Nicotinamide adenine dinucleotide  (cytosol)
   Genes: ECOL_RS07480
   MetaNetX MNXR27722

2. 10-methyl-undecanoyl-ACPmalonyl-[acyl-carrier-protein] C-acyltransferase (decarboxylating), EC 2.3.1.41
   10-methyl-undecanoyl-ACP + proton + Malonyl-[acyl-carrier protein] -> 12-methyl-3-oxo-tridecanoyl-ACP + acyl carrier protein + Carbon dioxide  (cytosol)
   Genes: ECOL_RS15245 and ECOL_RS15265
   MetaNetX MNXR47572

3. 12-methyl-3-oxo-tridecanoyl-ACPNADP+ oxidoreductase, EC 1.1.1.100
   12-methyl-3-oxo-tridecanoyl-ACP + proton + Nicotinamide adenine dinucleotide phosphate - reduced <-> 12-methyl-3-hydroxy-tridecanoyl-ACP + Nicotinamide adenine dinucleotide phosphate  (cytosol)
   Genes: ECOL_RS15255
   MetaNetX MNXR27700

4. Fatty-acyl-ACP synthase (n-C14:0ACP), reversed
   acyl carrier protein + Carbon dioxide + Water + Myristoyl-ACP (n-C14:0ACP) + 2 Nicotinamide adenine dinucleotide phosphate -> Dodecanoyl-ACP (n-C12:0ACP) + 3 proton + Malonyl-[acyl-carrier protein] + 2 Nicotinamide adenine dinucleotide phosphate - reduced  (cytosol)
   MetaNetX MNXR55397

5. 3-oxoacyl-[acyl-carrier-protein] synthase (n-C14:0), EC 2.3.1.41
   Dodecanoyl-ACP (n-C12:0ACP) + proton + Malonyl-[acyl-carrier protein] -> 3-Oxotetradecanoyl-[acyl-carrier protein] + acyl carrier protein + Carbon dioxide  (cytosol)
   Genes: (ECOL_RS15265 and ECOL_RS15245) or ECOL_RS10500
   MetaNetX MNXR81382

6. 3-oxoacyl-[acyl-carrier-protein] reductase (n-C14:0), EC 1.1.1.100
   3-Oxotetradecanoyl-[acyl-carrier protein] + proton + Nicotinamide adenine dinucleotide phosphate - reduced <-> (R)-3-Hydroxytetradecanoyl-[acyl-carrier protein] + Nicotinamide adenine dinucleotide phosphate  (cytosol)
   Genes: ECOL_RS15255
   MetaNetX MNXR68185

7. 3-hydroxyacyl-[acyl-carrier-protein] dehydratase (n-C14:0), EC 4.2.1.59
   (R)-3-Hydroxytetradecanoyl-[acyl-carrier protein] -> Water + trans-Tetradec-2-enoyl-[acyl-carrier protein]  (cytosol)
   MetaNetX MNXR68170

8. enoyl-[acyl-carrier-protein] reductase (NADH) (n-C14:0), EC 1.3.1.9
   proton + Nicotinamide adenine dinucleotide - reduced + trans-Tetradec-2-enoyl-[acyl-carrier protein] -> Myristoyl-ACP (n-C14:0ACP) + Nicotinamide adenine dinucleotide  (cytosol)
   Genes: ECOL_RS07480
   MetaNetX MNXR68773

9. 3-oxoacyl-[acyl-carrier-protein] synthase (n-C16:0), EC 2.3.1.41
   proton + Malonyl-[acyl-carrier protein] + Myristoyl-ACP (n-C14:0ACP) -> 3-Oxohexadecanoyl-[acyl-carrier protein] + acyl carrier protein + Carbon dioxide  (cytosol)
   Genes: (ECOL_RS15265 and ECOL_RS15245) or ECOL_RS10500
   MetaNetX MNXR81383

10. 3-oxoacyl-[acyl-carrier-protein] reductase (n-C16:0), EC 1.1.1.100
   3-Oxohexadecanoyl-[acyl-carrier protein] + proton + Nicotinamide adenine dinucleotide phosphate - reduced <-> R-3-hydroxypalmitoyl-[acyl-carrier protein] + Nicotinamide adenine dinucleotide phosphate  (cytosol)
   Genes: ECOL_RS15255
   MetaNetX MNXR68186

11. 3-hydroxyacyl-[acyl-carrier-protein] dehydratase (n-C16:0), EC 4.2.1.59
   R-3-hydroxypalmitoyl-[acyl-carrier protein] -> Water + trans-Hexadec-2-enoyl-[acyl-carrier protein]  (cytosol)
   MetaNetX MNXR68172

12. enoyl-[acyl-carrier-protein] reductase (NADH) (n-C16:0), EC 1.3.1.9
   proton + Nicotinamide adenine dinucleotide - reduced + trans-Hexadec-2-enoyl-[acyl-carrier protein] -> Nicotinamide adenine dinucleotide + Palmitoyl-ACP (n-C16:0ACP)  (cytosol)
   Genes: ECOL_RS07480
   MetaNetX MNXR74372

13. 3-oxoacyl-[acyl-carrier-protein] synthase (n-C18:0), EC 2.3.1.41
   proton + Malonyl-[acyl-carrier protein] + Palmitoyl-ACP (n-C16:0ACP) -> 3-Oxooctadecanoyl-[acyl-carrier protein] + acyl carrier protein + Carbon dioxide  (cytosol)
   Genes: ECOL_RS15245 and ECOL_RS15265
   MetaNetX MNXR79893

14. 3-oxoacyl-[acyl-carrier-protein] reductase (n-C18:0), EC 1.1.1.100
   3-Oxooctadecanoyl-[acyl-carrier protein] + proton + Nicotinamide adenine dinucleotide phosphate - reduced <-> (R)-3-Hydroxyoctadecanoyl-[acyl-carrier protein] + Nicotinamide adenine dinucleotide phosphate  (cytosol)
   Genes: ECOL_RS15255
   MetaNetX MNXR27735

15. 3-hydroxyacyl-[acyl-carrier-protein] dehydratase (n-C18:0), EC 4.2.1.59
   (R)-3-Hydroxyoctadecanoyl-[acyl-carrier protein] -> Water + trans-octadec-2-enoyl-[acyl-carrier protein]  (cytosol)
   MetaNetX MNXR27736

16. enoyl-[acyl-carrier-protein] reductase (NADH) (n-C18:0), EC 1.3.1.9
   proton + Nicotinamide adenine dinucleotide - reduced + trans-octadec-2-enoyl-[acyl-carrier protein] -> Nicotinamide adenine dinucleotide + Octadecanoyl-ACP (n-C18:0ACP)  (cytosol)
   Genes: ECOL_RS07480
   MetaNetX MNXR27738

17. 3-oxoacyl-[acyl-carrier-protein] synthase (n-C10:0), EC 2.3.1.41
   proton + Malonyl-[acyl-carrier protein] + Octanoyl-ACP (n-C8:0ACP) -> 3-Oxodecanoyl-[acyl-carrier protein] + acyl carrier protein + Carbon dioxide  (cytosol)
   Genes: (ECOL_RS15245 and ECOL_RS15265) or ECOL_RS10500
   MetaNetX MNXR81380

18. 3-oxoacyl-[acyl-carrier-protein] reductase (n-C10:0), EC 1.1.1.100
   3-Oxodecanoyl-[acyl-carrier protein] + proton + Nicotinamide adenine dinucleotide phosphate - reduced <-> (R)-3-Hydroxydecanoyl-[acyl-carrier protein] + Nicotinamide adenine dinucleotide phosphate  (cytosol)
   Genes: ECOL_RS15255
   MetaNetX MNXR68183

19. 3-hydroxyacyl-[acyl-carrier-protein] dehydratase (n-C10:0), EC 4.2.1.59
   (R)-3-Hydroxydecanoyl-[acyl-carrier protein] -> Water + trans-Dec-2-enoyl-[acyl-carrier protein]  (cytosol)
   MetaNetX MNXR68167

20. enoyl-[acyl-carrier-protein] reductase (NADH) (n-C10:0), EC 1.3.1.9
   proton + Nicotinamide adenine dinucleotide - reduced + trans-Dec-2-enoyl-[acyl-carrier protein] -> Decanoyl-ACP (n-C10:0ACP) + Nicotinamide adenine dinucleotide  (cytosol)
   Genes: ECOL_RS07480
   MetaNetX MNXR68768

21. 3-oxoacyl-[acyl-carrier-protein] synthase (n-C12:0), EC 2.3.1.41
   Decanoyl-ACP (n-C10:0ACP) + proton + Malonyl-[acyl-carrier protein] -> 3-Oxododecanoyl-[acyl-carrier protein] + acyl carrier protein + Carbon dioxide  (cytosol)
   Genes: (ECOL_RS15245 and ECOL_RS15265) or ECOL_RS10500
   MetaNetX MNXR81381

22. 3-oxoacyl-[acyl-carrier-protein] reductase (n-C12:0), EC 1.1.1.100
   3-Oxododecanoyl-[acyl-carrier protein] + proton + Nicotinamide adenine dinucleotide phosphate - reduced <-> (R)-3-Hydroxydodecanoyl-[acyl-carrier protein] + Nicotinamide adenine dinucleotide phosphate  (cytosol)
   Genes: ECOL_RS15255
   MetaNetX MNXR68184

23. 3-hydroxyacyl-[acyl-carrier-protein] dehydratase (n-C12:0), EC 4.2.1.59
   (R)-3-Hydroxydodecanoyl-[acyl-carrier protein] -> Water + trans-Dodec-2-enoyl-[acyl-carrier protein]  (cytosol)
   MetaNetX MNXR68168

24. enoyl-[acyl-carrier-protein] reductase (NADH) (n-C12:0), EC 1.3.1.9
   proton + Nicotinamide adenine dinucleotide - reduced + trans-Dodec-2-enoyl-[acyl-carrier protein] -> Dodecanoyl-ACP (n-C12:0ACP) + Nicotinamide adenine dinucleotide  (cytosol)
   Genes: ECOL_RS07480
   MetaNetX MNXR68770

25. 10-methyl-dodecanoyl-ACPmalonyl-[acyl-carrier-protein] C-acyltransferase (decarboxylating), EC 2.3.1.41
   10-methyl-dodecanoyl-ACP + proton + Malonyl-[acyl-carrier protein] -> 12-methyl-3-oxo-tetra-decanoyl-ACP + acyl carrier protein + Carbon dioxide  (cytosol)
   Genes: ECOL_RS15245 and ECOL_RS15265
   MetaNetX MNXR47558

26. 12-methyl-3-oxo-tetra-decanoyl-ACPNADP+ oxidoreductase, EC 1.1.1.100
   12-methyl-3-oxo-tetra-decanoyl-ACP + proton + Nicotinamide adenine dinucleotide phosphate - reduced <-> 12-methyl-3-hydroxy-tetra-decanoyl-ACP + Nicotinamide adenine dinucleotide phosphate  (cytosol)
   Genes: ECOL_RS15255
   MetaNetX MNXR27650

27. 12-methyl-3-hydroxy-tetra-decanoyl-ACP hydro-lyase, EC 4.2.1.59
   12-methyl-3-hydroxy-tetra-decanoyl-ACP -> 12-methyl-trans-tetra-dec-2-enoyl-ACP + Water  (cytosol)
   MetaNetX MNXR27651

28. 12-methyl-trans-tetra-dec-2-enoyl-ACPNAD+ oxidoreductase (A-specific), EC 1.3.1.9
   12-methyl-trans-tetra-dec-2-enoyl-ACP + proton + Nicotinamide adenine dinucleotide - reduced -> 12-methyl-tetra-decanoyl-ACP + Nicotinamide adenine dinucleotide  (cytosol)
   Genes: ECOL_RS07480
   MetaNetX MNXR27711

29. 12-methyl-tetra-decanoyl-ACPmalonyl-[acyl-carrier-protein] C-acyltransferase (decarboxylating), EC 2.3.1.41
   12-methyl-tetra-decanoyl-ACP + proton + Malonyl-[acyl-carrier protein] -> 14-methyl-3-oxo-hexa-decanoyl-ACP + acyl carrier protein + Carbon dioxide  (cytosol)
   Genes: ECOL_RS15265 and ECOL_RS15245
   MetaNetX MNXR47559

30. 14-methyl-3-oxo-hexa-decanoyl-ACPNADP+ oxidoreductase, EC 1.1.1.100
   14-methyl-3-oxo-hexa-decanoyl-ACP + proton + Nicotinamide adenine dinucleotide phosphate - reduced <-> 14-methyl-3-hydroxy-hexa-decanoyl-ACP + Nicotinamide adenine dinucleotide phosphate  (cytosol)
   Genes: ECOL_RS15255
   MetaNetX MNXR27654

31. 14-methyl-3-hydroxy-hexa-decanoyl-ACP hydro-lyase, EC 4.2.1.59
   14-methyl-3-hydroxy-hexa-decanoyl-ACP -> 14-methyl-trans-hexa-dec-2-enoyl-ACP + Water  (cytosol)
   MetaNetX MNXR27655

32. 14-methyl-trans-hexa-dec-2-enoyl-ACPNAD+ oxidoreductase (A-specific), EC 1.3.1.9
   14-methyl-trans-hexa-dec-2-enoyl-ACP + proton + Nicotinamide adenine dinucleotide - reduced -> 14-methyl-hexa-decanoyl-ACP + Nicotinamide adenine dinucleotide  (cytosol)
   Genes: ECOL_RS07480
   MetaNetX MNXR27712

33. 11-methyl-dodecanoyl-ACPmalonyl-[acyl-carrier-protein] C-acyltransferase (decarboxylating), EC 2.3.1.41
   11-methyl-dodecanoyl-ACP + proton + Malonyl-[acyl-carrier protein] -> 13-methyl-3-oxo-tetra-decanoyl-ACP + acyl carrier protein + Carbon dioxide  (cytosol)
   Genes: ECOL_RS15265 and ECOL_RS15245
   MetaNetX MNXR47565

34. 13-methyl-3-oxo-tetra-decanoyl-ACPNADP+ oxidoreductase, EC 1.1.1.100
   13-methyl-3-oxo-tetra-decanoyl-ACP + proton + Nicotinamide adenine dinucleotide phosphate - reduced <-> 13-methyl-3-hydroxy-tetra-decanoyl-ACP + Nicotinamide adenine dinucleotide phosphate  (cytosol)
   Genes: ECOL_RS15255
   MetaNetX MNXR27675

35. 13-methyl-3-hydroxy-tetra-decanoyl-ACP hydro-lyase, EC 4.2.1.59
   13-methyl-3-hydroxy-tetra-decanoyl-ACP -> 13-methyl-trans-tetra-dec-2-enoyl-ACP + Water  (cytosol)
   MetaNetX MNXR27676

36. 13-methyl-trans-tetra-dec-2-enoyl-ACPNAD+ oxidoreductase (A-specific), EC 1.3.1.9
   13-methyl-trans-tetra-dec-2-enoyl-ACP + proton + Nicotinamide adenine dinucleotide - reduced -> 13-methyl-tetra-decanoyl-ACP + Nicotinamide adenine dinucleotide  (cytosol)
   Genes: ECOL_RS07480
   MetaNetX MNXR27717

37. 13-methyl-tetra-decanoyl-ACPmalonyl-[acyl-carrier-protein] C-acyltransferase (decarboxylating), EC 2.3.1.41
   13-methyl-tetra-decanoyl-ACP + proton + Malonyl-[acyl-carrier protein] -> 15-methyl-3-oxo-hexa-decanoyl-ACP + acyl carrier protein + Carbon dioxide  (cytosol)
   Genes: ECOL_RS15265 and ECOL_RS15245
   MetaNetX MNXR47566

38. 15-methyl-3-oxo-hexa-decanoyl-ACPNADP+ oxidoreductase, EC 1.1.1.100
   15-methyl-3-oxo-hexa-decanoyl-ACP + proton + Nicotinamide adenine dinucleotide phosphate - reduced <-> 15-methyl-3-hydroxy-hexa-decanoyl-ACP + Nicotinamide adenine dinucleotide phosphate  (cytosol)
   Genes: ECOL_RS15255
   MetaNetX MNXR27679

39. 15-methyl-3-hydroxy-hexa-decanoyl-ACP hydro-lyase, EC 4.2.1.59
   15-methyl-3-hydroxy-hexa-decanoyl-ACP -> 15-methyl-trans-hexa-dec-2-enoyl-ACP + Water  (cytosol)
   MetaNetX MNXR27680

40. 15-methyl-trans-hexa-dec-2-enoyl-ACPNAD+ oxidoreductase (A-specific), EC 1.3.1.9
   15-methyl-trans-hexa-dec-2-enoyl-ACP + proton + Nicotinamide adenine dinucleotide - reduced -> 15-methyl-hexa-decanoyl-ACP + Nicotinamide adenine dinucleotide  (cytosol)
   Genes: ECOL_RS07480
   MetaNetX MNXR27718

41. 12-methyl-tridecanoyl-ACPmalonyl-[acyl-carrier-protein] C-acyltransferase (decarboxylating), EC 2.3.1.41
   12-methyl-tridecanoyl-ACP + proton + Malonyl-[acyl-carrier protein] -> 14-methyl-3-oxo-pentadecanoyl-ACP + acyl carrier protein + Carbon dioxide  (cytosol)
   Genes: ECOL_RS15245 and ECOL_RS15265
   MetaNetX MNXR47573

42. 14-methyl-3-oxo-pentadecanoyl-ACPNADP+ oxidoreductase, EC 1.1.1.100
   14-methyl-3-oxo-pentadecanoyl-ACP + proton + Nicotinamide adenine dinucleotide phosphate - reduced <-> 14-methyl-3-hydroxy-pentadecanoyl-ACP + Nicotinamide adenine dinucleotide phosphate  (cytosol)
   Genes: ECOL_RS15255
   MetaNetX MNXR27704

43. 2-methylpropionyl-ACPmalonyl-[acyl-carrier-protein] C-acyltransferase (decarboxylating), EC 2.3.1.41
   2-methylpropionyl-ACP,isobutyryl-ACP + proton + Malonyl-[acyl-carrier protein] -> 4-methyl-3-oxo-pentanoyl-ACP + acyl carrier protein + Carbon dioxide  (cytosol)
   Genes: ECOL_RS15265 and ECOL_RS15245
   MetaNetX MNXR47568

44. 4-methyl-3-oxo-pentanoyl-ACPNADP+ oxidoreductase, EC 1.1.1.100
   4-methyl-3-oxo-pentanoyl-ACP + proton + Nicotinamide adenine dinucleotide phosphate - reduced <-> 4-methyl-3-hydroxy-pentanoyl-ACP + Nicotinamide adenine dinucleotide phosphate  (cytosol)
   Genes: ECOL_RS15255
   MetaNetX MNXR27684

45. 3-methylbutanoyl-ACPmalonyl-[acyl-carrier-protein] C-acyltransferase (decarboxylating), EC 2.3.1.41
   3-methylbutanoyl-ACP,isovaleryl-ACP + proton + Malonyl-[acyl-carrier protein] -> 5-methyl-3-oxo-hexanoyl-ACP + acyl carrier protein + Carbon dioxide  (cytosol)
   Genes: ECOL_RS15245 and ECOL_RS15265
   MetaNetX MNXR47561

46. 5-methyl-3-oxo-hexanoyl-ACPNADP+ oxidoreductase, EC 1.1.1.100
   5-methyl-3-oxo-hexanoyl-ACP + proton + Nicotinamide adenine dinucleotide phosphate - reduced <-> 5-methyl-3-hydroxy-hexanoyl-ACP + Nicotinamide adenine dinucleotide phosphate  (cytosol)
   Genes: ECOL_RS15255
   MetaNetX MNXR27659

47. 5-methyl-3-hydroxy-hexanoyl-ACP hydro-lyase, EC 4.2.1.59
   5-methyl-3-hydroxy-hexanoyl-ACP -> 5-methyl-trans-hex-2-enoyl-ACP + Water  (cytosol)
   MetaNetX MNXR27660

48. 5-methyl-trans-hex-2-enoyl-ACPNAD+ oxidoreductase (A-specific), EC 1.3.1.9
   5-methyl-trans-hex-2-enoyl-ACP + proton + Nicotinamide adenine dinucleotide - reduced -> 5-methyl-hexanoyl-ACP + Nicotinamide adenine dinucleotide  (cytosol)
   Genes: ECOL_RS07480
   MetaNetX MNXR27713

49. 5-methyl-hexanoyl-ACPmalonyl-[acyl-carrier-protein] C-acyltransferase (decarboxylating), EC 2.3.1.41
   5-methyl-hexanoyl-ACP + proton + Malonyl-[acyl-carrier protein] -> 7-methyl-3-oxo-octanoyl-ACP + acyl carrier protein + Carbon dioxide  (cytosol)
   Genes: ECOL_RS15245 and ECOL_RS15265
   MetaNetX MNXR47562

50. 7-methyl-3-oxo-octanoyl-ACPNADP+ oxidoreductase, EC 1.1.1.100
   7-methyl-3-oxo-octanoyl-ACP + proton + Nicotinamide adenine dinucleotide phosphate - reduced <-> 7-methyl-3-hydroxy-octanoyl-ACP + Nicotinamide adenine dinucleotide phosphate  (cytosol)
   Genes: ECOL_RS15255
   MetaNetX MNXR27663

51. 7-methyl-3-hydroxy-octanoyl-ACP hydro-lyase, EC 4.2.1.59
   7-methyl-3-hydroxy-octanoyl-ACP -> 7-methyl-trans-oct-2-enoyl-ACP + Water  (cytosol)
   MetaNetX MNXR27664

52. 7-methyl-trans-oct-2-enoyl-ACPNAD+ oxidoreductase (A-specific), EC 1.3.1.9
   7-methyl-trans-oct-2-enoyl-ACP + proton + Nicotinamide adenine dinucleotide - reduced -> 7-methyl-octanoyl-ACP + Nicotinamide adenine dinucleotide  (cytosol)
   Genes: ECOL_RS07480
   MetaNetX MNXR27714

53. 7-methyl-octanoyl-ACPmalonyl-[acyl-carrier-protein] C-acyltransferase (decarboxylating), EC 2.3.1.41
   7-methyl-octanoyl-ACP + proton + Malonyl-[acyl-carrier protein] -> 9-methyl-3-oxo-decanoyl-ACP + acyl carrier protein + Carbon dioxide  (cytosol)
   Genes: ECOL_RS15245 and ECOL_RS15265
   MetaNetX MNXR47563

54. 9-methyl-3-oxo-decanoyl-ACPNADP+ oxidoreductase, EC 1.1.1.100
   9-methyl-3-oxo-decanoyl-ACP + proton + Nicotinamide adenine dinucleotide phosphate - reduced <-> 9-methyl-3-hydroxy-decanoyl-ACP + Nicotinamide adenine dinucleotide phosphate  (cytosol)
   Genes: ECOL_RS15255
   MetaNetX MNXR27667

55. 9-methyl-3-hydroxy-decanoyl-ACP hydro-lyase, EC 4.2.1.59
   9-methyl-3-hydroxy-decanoyl-ACP -> 9-methyl-trans-dec-2-enoyl-ACP + Water  (cytosol)
   MetaNetX MNXR27668

56. 9-methyl-trans-dec-2-enoyl-ACPNAD+ oxidoreductase (A-specific), EC 1.3.1.9
   9-methyl-trans-dec-2-enoyl-ACP + proton + Nicotinamide adenine dinucleotide - reduced -> 9-methyl-decanoyl-ACP + Nicotinamide adenine dinucleotide  (cytosol)
   Genes: ECOL_RS07480
   MetaNetX MNXR27715

57. 9-methyl-decanoyl-ACPmalonyl-[acyl-carrier-protein] C-acyltransferase (decarboxylating), EC 2.3.1.41
   9-methyl-decanoyl-ACP + proton + Malonyl-[acyl-carrier protein] -> 11-methyl-3-oxo-dodecanoyl-ACP + acyl carrier protein + Carbon dioxide  (cytosol)
   Genes: ECOL_RS15245 and ECOL_RS15265
   MetaNetX MNXR47564

58. 11-methyl-3-oxo-dodecanoyl-ACPNADP+ oxidoreductase, EC 1.1.1.100
   11-methyl-3-oxo-dodecanoyl-ACP + proton + Nicotinamide adenine dinucleotide phosphate - reduced <-> 11-methyl-3-hydroxy-dodecanoyl-ACP + Nicotinamide adenine dinucleotide phosphate  (cytosol)
   Genes: ECOL_RS15255
   MetaNetX MNXR27671

59. 11-methyl-3-hydroxy-dodecanoyl-ACP hydro-lyase, EC 4.2.1.59
   11-methyl-3-hydroxy-dodecanoyl-ACP -> 11-methyl-trans-dodec-2-enoyl-ACP + Water  (cytosol)
   MetaNetX MNXR27672

60. 11-methyl-trans-dodec-2-enoyl-ACPNAD+ oxidoreductase (A-specific), EC 1.3.1.9
   11-methyl-trans-dodec-2-enoyl-ACP + proton + Nicotinamide adenine dinucleotide - reduced -> 11-methyl-dodecanoyl-ACP + Nicotinamide adenine dinucleotide  (cytosol)
   Genes: ECOL_RS07480
   MetaNetX MNXR27716

61. 4-methyl-3-oxo-hexanoyl-ACPmalonyl-[acyl-carrier-protein] C-acyltransferase (decarboxylating), EC 2.3.1.41
   2-methylbutanoyl-ACP,2-methylbutyryl-ACP + proton + Malonyl-[acyl-carrier protein] -> 4-methyl-3-oxo-hexanoyl-ACP + acyl carrier protein + Carbon dioxide  (cytosol)
   Genes: ECOL_RS15265 and ECOL_RS15245
   MetaNetX MNXR47554

62. 4-methyl-3-oxo-hexanoyl-ACPNADP+ oxidoreductase, EC 1.1.1.100
   4-methyl-3-oxo-hexanoyl-ACP + proton + Nicotinamide adenine dinucleotide phosphate - reduced <-> 4-methyl-3-hydroxy-hexanoyl-ACP + Nicotinamide adenine dinucleotide phosphate  (cytosol)
   Genes: ECOL_RS15255
   MetaNetX MNXR27634

63. 4-methyl-3-hydroxy-hexanoyl-ACP hydro-lyase, EC 4.2.1.59
   4-methyl-3-hydroxy-hexanoyl-ACP -> 4-methyl-trans-hex-2-enoyl-ACP + Water  (cytosol)
   MetaNetX MNXR27635

64. 4-methyl-trans-hex-2-enoyl-ACPNAD+ oxidoreductase (A-specific), EC 1.3.1.9
   4-methyl-trans-hex-2-enoyl-ACP + proton + Nicotinamide adenine dinucleotide - reduced -> 4-methyl-hexanoyl-ACP + Nicotinamide adenine dinucleotide  (cytosol)
   Genes: ECOL_RS07480
   MetaNetX MNXR27707

65. 4-methyl-hexanoyl-ACPmalonyl-[acyl-carrier-protein] C-acyltransferase (decarboxylating), EC 2.3.1.41
   4-methyl-hexanoyl-ACP + proton + Malonyl-[acyl-carrier protein] -> 6-methyl-3-oxo-octanoyl-ACP + acyl carrier protein + Carbon dioxide  (cytosol)
   Genes: ECOL_RS15265 and ECOL_RS15245
   MetaNetX MNXR47555

66. 6-methyl-3-oxo-octanoyl-ACPNADP+ oxidoreductase, EC 1.1.1.100
   6-methyl-3-oxo-octanoyl-ACP + proton + Nicotinamide adenine dinucleotide phosphate - reduced <-> 6-methyl-3-hydroxy-octanoyl-ACP + Nicotinamide adenine dinucleotide phosphate  (cytosol)
   Genes: ECOL_RS15255
   MetaNetX MNXR27638

67. 6-methyl-3-hydroxy-octanoyl-ACP hydro-lyase, EC 4.2.1.59
   6-methyl-3-hydroxy-octanoyl-ACP -> 6-methyl-trans-oct-2-enoyl-ACP + Water  (cytosol)
   MetaNetX MNXR27639

68. 6-methyl-trans-oct-2-enoyl-ACPNAD+ oxidoreductase (A-specific), EC 1.3.1.9
   6-methyl-trans-oct-2-enoyl-ACP + proton + Nicotinamide adenine dinucleotide - reduced -> 6-methyl-octanoyl-ACP + Nicotinamide adenine dinucleotide  (cytosol)
   Genes: ECOL_RS07480
   MetaNetX MNXR27708

69. 6-methyl-octanoyl-ACPmalonyl-[acyl-carrier-protein] C-acyltransferase (decarboxylating), EC 2.3.1.41
   6-methyl-octanoyl-ACP + proton + Malonyl-[acyl-carrier protein] -> 8-methyl-3-oxo-decanoyl-ACP + acyl carrier protein + Carbon dioxide  (cytosol)
   Genes: ECOL_RS15245 and ECOL_RS15265
   MetaNetX MNXR47556

70. 8-methyl-3-oxo-decanoyl-ACPNADP+ oxidoreductase, EC 1.1.1.100
   8-methyl-3-oxo-decanoyl-ACP + proton + Nicotinamide adenine dinucleotide phosphate - reduced <-> 8-methyl-3-hydroxy-decanoyl-ACP + Nicotinamide adenine dinucleotide phosphate  (cytosol)
   Genes: ECOL_RS15255
   MetaNetX MNXR27642

71. 8-methyl-3-hydroxy-decanoyl-ACP hydro-lyase, EC 4.2.1.59
   8-methyl-3-hydroxy-decanoyl-ACP -> 8-methyl-trans-dec-2-enoyl-ACP + Water  (cytosol)
   MetaNetX MNXR27643

72. 8-methyl-trans-dec-2-enoyl-ACPNAD+ oxidoreductase (A-specific), EC 1.3.1.9
   8-methyl-trans-dec-2-enoyl-ACP + proton + Nicotinamide adenine dinucleotide - reduced -> 8-methyl-decanoyl-ACP + Nicotinamide adenine dinucleotide  (cytosol)
   Genes: ECOL_RS07480
   MetaNetX MNXR27709

73. 8-methyl-decanoyl-ACPmalonyl-[acyl-carrier-protein] C-acyltransferase (decarboxylating), EC 2.3.1.41
   8-methyl-decanoyl-ACP + proton + Malonyl-[acyl-carrier protein] -> 10-methyl-3-oxo-dodecanoyl-ACP + acyl carrier protein + Carbon dioxide  (cytosol)
   Genes: ECOL_RS15265 and ECOL_RS15245
   MetaNetX MNXR47557

74. 10-methyl-3-oxo-dodecanoyl-ACPNADP+ oxidoreductase, EC 1.1.1.100
   10-methyl-3-oxo-dodecanoyl-ACP + proton + Nicotinamide adenine dinucleotide phosphate - reduced <-> 10-methyl-3-hydroxy-dodecanoyl-ACP + Nicotinamide adenine dinucleotide phosphate  (cytosol)
   Genes: ECOL_RS15255
   MetaNetX MNXR27646

75. 10-methyl-3-hydroxy-dodecanoyl-ACP hydro-lyase, EC 4.2.1.59
   10-methyl-3-hydroxy-dodecanoyl-ACP -> 10-methyl-trans-dodec-2-enoyl-ACP + Water  (cytosol)
   MetaNetX MNXR27647

76. 10-methyl-trans-dodec-2-enoyl-ACPNAD+ oxidoreductase (A-specific), EC 1.3.1.9
   10-methyl-trans-dodec-2-enoyl-ACP + proton + Nicotinamide adenine dinucleotide - reduced -> 10-methyl-dodecanoyl-ACP + Nicotinamide adenine dinucleotide  (cytosol)
   Genes: ECOL_RS07480
   MetaNetX MNXR27710

77. 4-methyl-pentanoyl-ACPmalonyl-[acyl-carrier-protein] C-acyltransferase (decarboxylating), EC 2.3.1.41
   4-methyl-pentanoyl-ACP + proton + Malonyl-[acyl-carrier protein] -> 6-methyl-3-oxo-heptanoyl-ACP + acyl carrier protein + Carbon dioxide  (cytosol)
   Genes: ECOL_RS15245 and ECOL_RS15265
   MetaNetX MNXR47569

78. 6-methyl-3-oxo-heptanoyl-ACPNADP+ oxidoreductase, EC 1.1.1.100
   6-methyl-3-oxo-heptanoyl-ACP + proton + Nicotinamide adenine dinucleotide phosphate - reduced <-> 6-methyl-3-hydroxy-heptanoyl-ACP + Nicotinamide adenine dinucleotide phosphate  (cytosol)
   Genes: ECOL_RS15255
   MetaNetX MNXR27688

79. 3-oxoacyl-[acyl-carrier-protein] synthase (n-C6:0), EC 2.3.1.41
   Butyryl-ACP (n-C4:0ACP) + proton + Malonyl-[acyl-carrier protein] -> 3-Oxohexanoyl-[acyl-carrier protein] + acyl carrier protein + Carbon dioxide  (cytosol)
   Genes: (ECOL_RS15245 and ECOL_RS15265) or ECOL_RS10500
   MetaNetX MNXR81385

80. 3-oxoacyl-[acyl-carrier-protein] reductase (n-C6:0), EC 1.1.1.100
   3-Oxohexanoyl-[acyl-carrier protein] + proton + Nicotinamide adenine dinucleotide phosphate - reduced <-> (R)-3-Hydroxyhexanoyl-[acyl-carrier protein] + Nicotinamide adenine dinucleotide phosphate  (cytosol)
   Genes: ECOL_RS15255
   MetaNetX MNXR68190

81. 3-hydroxyacyl-[acyl-carrier-protein] dehydratase (n-C6:0), EC 4.2.1.59
   (R)-3-Hydroxyhexanoyl-[acyl-carrier protein] -> Water + trans-Hex-2-enoyl-[acyl-carrier protein]  (cytosol)
   MetaNetX MNXR68177

82. enoyl-[acyl-carrier-protein] reductase (NADH) (n-C6:0), EC 1.3.1.9
   proton + Nicotinamide adenine dinucleotide - reduced + trans-Hex-2-enoyl-[acyl-carrier protein] -> Hexanoyl-ACP (n-C6:0ACP) + Nicotinamide adenine dinucleotide  (cytosol)
   Genes: ECOL_RS07480
   MetaNetX MNXR68780

83. 3-oxoacyl-[acyl-carrier-protein] synthase (n-C8:0), EC 2.3.1.41
   proton + Hexanoyl-ACP (n-C6:0ACP) + Malonyl-[acyl-carrier protein] -> 3-Oxooctanoyl-[acyl-carrier protein] + acyl carrier protein + Carbon dioxide  (cytosol)
   Genes: (ECOL_RS15245 and ECOL_RS15265) or ECOL_RS10500
   MetaNetX MNXR81386

84. 3-oxoacyl-[acyl-carrier-protein] reductase (n-C8:0), EC 1.1.1.100
   3-Oxooctanoyl-[acyl-carrier protein] + proton + Nicotinamide adenine dinucleotide phosphate - reduced <-> (R)-3-Hydroxyoctanoyl-[acyl-carrier protein] + Nicotinamide adenine dinucleotide phosphate  (cytosol)
   Genes: ECOL_RS15255
   MetaNetX MNXR68191

85. 3-hydroxyacyl-[acyl-carrier-protein] dehydratase (n-C8:0), EC 4.2.1.59
   (R)-3-Hydroxyoctanoyl-[acyl-carrier protein] -> Water + trans-Oct-2-enoyl-[acyl-carrier protein]  (cytosol)
   MetaNetX MNXR68178

86. enoyl-[acyl-carrier-protein] reductase (NADH) (n-C8:0), EC 1.3.1.9
   proton + Nicotinamide adenine dinucleotide - reduced + trans-Oct-2-enoyl-[acyl-carrier protein] -> Nicotinamide adenine dinucleotide + Octanoyl-ACP (n-C8:0ACP)  (cytosol)
   Genes: ECOL_RS07480
   MetaNetX MNXR68782

87. 6-methyl-heptanoyl-ACPmalonyl-[acyl-carrier-protein] C-acyltransferase (decarboxylating), EC 2.3.1.41
   6-methyl-heptanoyl-ACP + proton + Malonyl-[acyl-carrier protein] -> 8-methyl-3-oxo-nonanoyl-ACP + acyl carrier protein + Carbon dioxide  (cytosol)
   Genes: ECOL_RS15245 and ECOL_RS15265
   MetaNetX MNXR47570

88. 8-methyl-3-oxo-nonanoyl-ACPNADP+ oxidoreductase, EC 1.1.1.100
   8-methyl-3-oxo-nonanoyl-ACP + proton + Nicotinamide adenine dinucleotide phosphate - reduced <-> 8-methyl-3-hydroxy-nonanoyl-ACP + Nicotinamide adenine dinucleotide phosphate  (cytosol)
   Genes: ECOL_RS15255
   MetaNetX MNXR27692

89. 8-methyl-nonanoyl-ACPmalonyl-[acyl-carrier-protein] C-acyltransferase (decarboxylating), EC 2.3.1.41
   8-methyl-nonanoyl-ACP + proton + Malonyl-[acyl-carrier protein] -> 10-methyl-3-oxo-undecanoyl-ACP + acyl carrier protein + Carbon dioxide  (cytosol)
   Genes: ECOL_RS15245 and ECOL_RS15265
   MetaNetX MNXR47571

90. 10-methyl-3-oxo-undecanoyl-ACPNADP+ oxidoreductase, EC 1.1.1.100
   10-methyl-3-oxo-undecanoyl-ACP + proton + Nicotinamide adenine dinucleotide phosphate - reduced <-> 10-methyl-3-hydroxy-undecanoyl-ACP + Nicotinamide adenine dinucleotide phosphate  (cytosol)
   Genes: ECOL_RS15255
   MetaNetX MNXR27696

91. beta-ketoacyl-ACP synthase, EC 2.3.1.41
   Acetyl-ACP + proton + Malonyl-[acyl-carrier protein] -> acyl carrier protein + Acetoacetyl-ACP + Carbon dioxide  (cytosol)
   Genes: (ECOL_RS15245 and ECOL_RS15265) or ECOL_RS10500
   MetaNetX MNXR83172

92. 3-oxoacyl-[acyl-carrier-protein] reductase (n-C4:0), EC 1.1.1.100
   Acetoacetyl-ACP + proton + Nicotinamide adenine dinucleotide phosphate - reduced <-> (3R)-3-Hydroxyacyl-[acyl-carrier protein] + Nicotinamide adenine dinucleotide phosphate  (cytosol)
   Genes: ECOL_RS15255
   MetaNetX MNXR74285

93. 3-hydroxyacyl-[acyl-carrier-protein] dehydratase (n-C4:0), EC 4.2.1.59
   (3R)-3-Hydroxyacyl-[acyl-carrier protein] -> But-2-enoyl-[acyl-carrier protein] + Water  (cytosol)
   MetaNetX MNXR71008

94. enoyl-[acyl-carrier-protein] reductase (NADH) (n-C4:0), EC 1.3.1.9
   But-2-enoyl-[acyl-carrier protein] + proton + Nicotinamide adenine dinucleotide - reduced -> Butyryl-ACP (n-C4:0ACP) + Nicotinamide adenine dinucleotide  (cytosol)
   Genes: ECOL_RS07480

95. 12-methyl-trans-tridec-2-enoyl-ACPNAD+ oxidoreductase (A-specific), EC 1.3.1.9
   12-methyl-trans-tridec-2-enoyl-ACP + proton + Nicotinamide adenine dinucleotide - reduced -> 12-methyl-tridecanoyl-ACP + Nicotinamide adenine dinucleotide  (cytosol)
   Genes: ECOL_RS07480
   MetaNetX MNXR27723

96. 14-methyl-trans-pentadec-2-enoyl-ACPNAD+ oxidoreductase (A-specific), EC 1.3.1.9
   14-methyl-trans-pentadec-2-enoyl-ACP + proton + Nicotinamide adenine dinucleotide - reduced -> 14-methyl-pentadecanoyl-ACP + Nicotinamide adenine dinucleotide  (cytosol)
   Genes: ECOL_RS07480
   MetaNetX MNXR27724

97. 4-methyl-trans-pent-2-enoyl-ACPNAD+ oxidoreductase (A-specific), EC 1.3.1.9
   4-methyl-trans-pent-2-enoyl-ACP + proton + Nicotinamide adenine dinucleotide - reduced -> 4-methyl-pentanoyl-ACP + Nicotinamide adenine dinucleotide  (cytosol)
   Genes: ECOL_RS07480
   MetaNetX MNXR27719

98. 6-methyl-trans-hept-2-enoyl-ACPNAD+ oxidoreductase (A-specific), EC 1.3.1.9
   6-methyl-trans-hept-2-enoyl-ACP + proton + Nicotinamide adenine dinucleotide - reduced -> 6-methyl-heptanoyl-ACP + Nicotinamide adenine dinucleotide  (cytosol)
   Genes: ECOL_RS07480
   MetaNetX MNXR27720

99. 8-methyl-trans-non-2-enoyl-ACPNAD+ oxidoreductase (A-specific), EC 1.3.1.9
   8-methyl-trans-non-2-enoyl-ACP + proton + Nicotinamide adenine dinucleotide - reduced -> 8-methyl-nonanoyl-ACP + Nicotinamide adenine dinucleotide  (cytosol)
   Genes: ECOL_RS07480
   MetaNetX MNXR27721

100. 3-hydroxyacyl-CoA dehydratase (3-hydroxyisobutyryl-CoA), EC 4.2.1.17
   2-Methylprop-2-enoyl-CoA + Water -> (S)-3-Hydroxyisobutyryl-CoA  (cytosol)
   Genes: ECOL_RS0124525 or ECOL_RS03825
   MetaNetX MNXR32870

101. 2-Methylprop-2-enoyl-CoA (2-Methylbut-2-enoyl-CoA), EC 4.2.1.17
   2-methylcrotonoyl-CoA(4-) + Water <-> (2S,3S)-3-hydroxy-2-methylbutanoyl-CoA(4-)  (cytosol)
   Genes: ECOL_RS03825 or ECOL_RS0124525
   MetaNetX MNXR1873

102. 3-hydroxyacyl-CoA dehydrogenase (2-Methylacetoacetyl-CoA), EC 1.1.1.35
   (2S,3S)-3-hydroxy-2-methylbutanoyl-CoA(4-) + Nicotinamide adenine dinucleotide <-> 2-methylacetoacetyl-CoA(4-) + proton + Nicotinamide adenine dinucleotide - reduced  (cytosol)
   Genes: ((ECOL_RS03825 or ECOL_RS0124525) and unknown gene) or (ECOL_RS03825 or ECOL_RS0124525)
   MetaNetX MNXR2909

103. Fatty-Acid- Coenzyme A Ligase (Tetradecanoate), EC 6.2.1.3
   ATP + Coenzyme A + tetradecanoate (n-C14:0) -> AMP + Diphosphate + Tetradecanoyl-CoA (n-C14:0CoA)  (cytosol)
   Genes: ECOL_RS00590 or WP_001295492.1

104. C160 Fatty Acid Activation, EC 6.2.1.3
   ATP + Coenzyme A + Hexadecanoate (n-C16:0) -> AMP + Palmitoyl-CoA (n-C16:0CoA) + Diphosphate  (cytosol)
   Genes: ECOL_RS00590 or WP_001295492.1

105. Fatty-Acid- Coenzyme A Ligase (Hexadecenoate)
   ATP + Coenzyme A + Hexadecenoate (n-C16:1) <-> AMP + Hexadecenoyl-CoA (n-C16:1CoA) + Diphosphate  (cytosol)
   Genes: WP_001295492.1 or ECOL_RS00590
   MetaNetX MNXR99156

106. C180 Fatty Acid Activation, EC 6.2.1.3
   ATP + Coenzyme A + octadecanoate (n-C18:0) -> AMP + Diphosphate + Stearoyl-CoA (n-C18:0CoA)  (cytosol)
   Genes: WP_001295492.1 or ECOL_RS00590

107. C181 Fatty Acid Activation, EC 6.2.1.3
   ATP + Coenzyme A + octadecenoate (n-C18:1) -> AMP + Octadecenoyl-CoA (n-C18:1CoA) + Diphosphate  (cytosol)
   Genes: WP_001295492.1 or ECOL_RS00590

108. fatty-acid--CoA ligase (ANTEISO15), EC 6.2.1.3
   ATP + Coenzyme A + Fatty acid (Anteiso-C15:0) <-> fa4coa,Anteiso-C15:0 CoA Anteisopentadecanoyl-CoA + AMP + Diphosphate  (cytosol)
   Genes: ECOL_RS00590 or WP_001295492.1
   MetaNetX MNXR27602

109. fatty-acid--CoA ligase (ANTEISO17), EC 6.2.1.3
   ATP + Coenzyme A + Fatty acid (Anteiso-C17:0) <-> fa12coa,Anteiso-C17:0 CoA Anteisoheptadecanoyl-CoA + AMP + Diphosphate  (cytosol)
   Genes: ECOL_RS00590 or WP_001295492.1
   MetaNetX MNXR27605

110. fatty-acid--CoA ligase (ISO14), EC 6.2.1.3
   ATP + Coenzyme A + Fatty acid (Iso-C14:0) <-> AMP + fa1coa,Iso-C14:0 CoA Isotetradecanoyl-CoA + Diphosphate  (cytosol)
   Genes: ECOL_RS00590 or WP_001295492.1
   MetaNetX MNXR27601

111. fatty-acid--CoA ligase (ISO15), EC 6.2.1.3
   ATP + Coenzyme A + Fatty acid (Iso-C15:0) <-> AMP + fa3coa,Iso-C15:0 CoA Isopentadecanoyl-CoA + Diphosphate  (cytosol)
   Genes: ECOL_RS00590 or WP_001295492.1
   MetaNetX MNXR27603

112. fatty-acid--CoA ligase (ISO16), EC 6.2.1.3
   ATP + Coenzyme A + Fatty acid (iso-C16:0) <-> AMP + fa6coa,Iso-C16:0 CoA Isohexadecanoyl-CoA + Diphosphate  (cytosol)
   Genes: WP_001295492.1 or ECOL_RS00590
   MetaNetX MNXR27604

113. fatty-acid--CoA ligase (ISO17), EC 6.2.1.3
   ATP + Coenzyme A + Fatty acid (Iso-C17:0) <-> AMP + fa11coa, Iso-C17:0 CoA Isoheptadecanoyl-CoA + Diphosphate  (cytosol)
   Genes: WP_001295492.1 or ECOL_RS00590
   MetaNetX MNXR27606

114. 3-hydroxyacyl-CoA dehydrogenase (acetoacetyl-CoA), EC 1.1.1.35
   Acetoacetyl-CoA + proton + Nicotinamide adenine dinucleotide - reduced <-> (S)-3-hydroxybutanoyl-CoA(4-) + Nicotinamide adenine dinucleotide  (cytosol)
   Genes: (unknown gene and (ECOL_RS0124525 or ECOL_RS03825)) or (ECOL_RS0124525 or ECOL_RS03825)
   MetaNetX MNXR2899

115. 3-hydroxyacyl-CoA dehydratase (3-hydroxybutanoyl-CoA), EC 4.2.1.17
   (S)-3-hydroxybutanoyl-CoA(4-) <-> crotonoyl-CoA(4-) + Water  (cytosol)
   Genes: ECOL_RS0124525 or ECOL_RS03825
   MetaNetX MNXR1863

116. 3-hydroxyacyl-CoA dehydrogenase (3-oxohexanoyl-CoA), EC 1.1.1.35
   3-Oxohexanoyl-CoA + proton + Nicotinamide adenine dinucleotide - reduced <-> (S)-3-Hydroxyhexanoyl-CoA + Nicotinamide adenine dinucleotide  (cytosol)
   Genes: (unknown gene and (ECOL_RS03825 or ECOL_RS0124525)) or (ECOL_RS03825 or ECOL_RS0124525)
   MetaNetX MNXR2901

117. 3-hydroxyacyl-CoA dehydrogenase (3-oxooctanoyl-CoA), EC 1.1.1.35
   3-Oxooctanoyl-CoA + proton + Nicotinamide adenine dinucleotide - reduced <-> (S)-3-Hydroxyoctanoyl-CoA + Nicotinamide adenine dinucleotide  (cytosol)
   Genes: ((ECOL_RS0124525 or ECOL_RS03825) and unknown gene) or (ECOL_RS0124525 or ECOL_RS03825)
   MetaNetX MNXR2902

118. 3-hydroxyacyl-CoA dehydratase (3-hydroxyoctanoyl-CoA), EC 4.2.1.17
   (S)-3-Hydroxyoctanoyl-CoA <-> Water + trans-Oct-2-enoyl-CoA  (cytosol)
   Genes: ECOL_RS03825 or ECOL_RS0124525
   MetaNetX MNXR1867

119. 3-hydroxyacyl-CoA dehydrogenase (3-oxodecanoyl-CoA), EC 1.1.1.35
   3-Oxodecanoyl-CoA + proton + Nicotinamide adenine dinucleotide - reduced <-> (S)-3-Hydroxydecanoyl-CoA + Nicotinamide adenine dinucleotide  (cytosol)
   Genes: ((ECOL_RS03825 or ECOL_RS0124525) and unknown gene) or (ECOL_RS03825 or ECOL_RS0124525)
   MetaNetX MNXR2903

120. 3-hydroxyacyl-CoA dehydratase (3-hydroxydecanoyl-CoA), EC 4.2.1.17
   (S)-3-Hydroxydecanoyl-CoA <-> trans-Dec-2-enoyl-CoA + Water  (cytosol)
   Genes: ECOL_RS0124525 or ECOL_RS03825
   MetaNetX MNXR1868

121. 3-hydroxyacyl-CoA dehydrogenase (3-oxododecanoyl-CoA), EC 1.1.1.35
   3-Oxododecanoyl-CoA + proton + Nicotinamide adenine dinucleotide - reduced <-> (S)-3-Hydroxydodecanoyl-CoA + Nicotinamide adenine dinucleotide  (cytosol)
   Genes: (unknown gene and (ECOL_RS0124525 or ECOL_RS03825)) or (ECOL_RS0124525 or ECOL_RS03825)
   MetaNetX MNXR2904

122. 3-hydroxyacyl-CoA dehydratase (3-hydroxydodecanoyl-CoA), EC 4.2.1.17
   (S)-3-Hydroxydodecanoyl-CoA <-> trans-Dodec-2-enoyl-CoA + Water  (cytosol)
   Genes: ECOL_RS0124525 or ECOL_RS03825
   MetaNetX MNXR1869

123. 3-hydroxyacyl-CoA dehydrogenase (3-oxotetradecanoyl-CoA), EC 1.1.1.35
   3-Oxotetradecanoyl-CoA + proton + Nicotinamide adenine dinucleotide - reduced <-> (S)-3-Hydroxytetradecanoyl-CoA + Nicotinamide adenine dinucleotide  (cytosol)
   Genes: (unknown gene and (ECOL_RS0124525 or ECOL_RS03825)) or (ECOL_RS03825 or ECOL_RS0124525)
   MetaNetX MNXR2905

124. 3-hydroxyacyl-CoA dehydratase (3-hydroxytetradecanoyl-CoA), EC 4.2.1.17
   (S)-3-Hydroxytetradecanoyl-CoA <-> Water + trans-Tetradec-2-enoyl-CoA  (cytosol)
   Genes: ECOL_RS03825 or ECOL_RS0124525
   MetaNetX MNXR1870

125. 3-hydroxyacyl-CoA dehydrogenase (3-oxohexadecanoyl-CoA), EC 1.1.1.35
   3-oxopalmitoyl-CoA(4-) + proton + Nicotinamide adenine dinucleotide - reduced <-> (S)-3-Hydroxyhexadecanoyl-CoA + Nicotinamide adenine dinucleotide  (cytosol)
   Genes: ((ECOL_RS0124525 or ECOL_RS03825) and unknown gene) or (ECOL_RS0124525 or ECOL_RS03825)
   MetaNetX MNXR2906

126. 3-hydroxyacyl-CoA dehydratase (3-hydroxyhexadecanoyl-CoA), EC 4.2.1.17
   (S)-3-Hydroxyhexadecanoyl-CoA <-> Water + trans-Hexadec-2-enoyl-CoA  (cytosol)
   Genes: ECOL_RS0124525 or ECOL_RS03825
   MetaNetX MNXR1871

127. 3-hydroxyadipyl-CoA dehydrogenase (NADH), EC 1.1.1.35
   (3S)-3-Hydroxyadipyl-CoA + Nicotinamide adenine dinucleotide -> proton + Nicotinamide adenine dinucleotide - reduced + 3-Oxoadipyl-CoA  (cytosol)
   Genes: ((ECOL_RS03825 or ECOL_RS0124525) and unknown gene) or (ECOL_RS0124525 or ECOL_RS03825)
   MetaNetX MNXR60328

128. Palmitoyl Coenzyme A Hydrolase
   docosanoylcoa + Water <-> Coenzyme A + Behenic acid + proton  (cytosol)
   Genes: ECOL_RS19080 or ECOL_RS11290
   MetaNetX MNXR103463

129. Palmitoyl Coenzyme A Hydrolase, EC 3.1.2.2
   Water + tetracosanoyl-CoA (n-C24:0CoA) <-> Coenzyme A + proton + lignocerate  (cytosol)
   Genes: ECOL_RS11290 or ECOL_RS19080

130. RE3237
   Water + nervonyl coenzyme A <-> Coenzyme A + proton + nervonate  (cytosol)
   Genes: ECOL_RS11290 or ECOL_RS19080
   MetaNetX MNXR103843

131. RE3238
   11-cis-eicosenoyl-CoA + Water <-> Eicosenoic acid + Coenzyme A + proton  (cytosol)
   Genes: ECOL_RS11290 or ECOL_RS19080
   MetaNetX MNXR103844

132. RE3239
   cis-13-docosenoyl-CoA + Water <-> Coenzyme A + docosenoic acid (C22:1) + proton  (cytosol)
   Genes: ECOL_RS19080 or ECOL_RS11290
   MetaNetX MNXR103845

Genes: ECOL_RS15255, ECOL_RS15245, ECOL_RS15265, ECOL_RS10500, ECOL_RS07480, ECOL_RS0124525, ECOL_RS03825, ECOL_RS00590, WP_001295492.1, ECOL_RS19080, ECOL_RS11290

Subsystem: Fatty acid synthesis